One subsystem of AGORA2 Streptococcus intermedius F0413, a genome-scale metabolic model of Streptococcus intermedius F0413, version 2.01: 61 reactions and 37 genes.

- CMP + 2 H+ + Plasmenylethanolamine ⇌ 1-Alkenyl-2-acylglycerol + CDP-ethanolamine(1-) in the cytosol. R07384, encoded by WP_003073794.1 or HMPREF9177_RS05140. MetaNetX MNXR17268.
- N-Acetyl-beta-D-mannosaminyl-1,4-N-acetyl-D- glucosaminyldiphosphoundecaprenol + 45 CDPglycerol ⇌ 45 CMP + 45 H+ + Prenol-45n teichoic acid in the cytosol. CDP-glycerol polyglycerophosphate glycerophosphotransferase, no gene assigned. MetaNetX MNXR28650.
- 45 D-alanine + 45 ATP + Prenol-45n teichoic acid → 45 AMP + 45 H2O + 45 Diphosphate + Prenol-45n teichoic acid-alanine substituted in the cytosol. D-alanine-polyphosphoribitol ligase, encoded by HMPREF9177_RS09290 and HMPREF9177_RS09280 and HMPREF9177_RS09295 and (dltC [WP_003075397.1] or HMPREF9177_RS09285). MetaNetX MNXR28649.
- Peptidoglycan polymer (n-1 subunits) + Prenol-45n teichoic acid-alanine substituted ⇌ glycerol teichoic acid (n=45), linked, D-ala substituted + Undecaprenyl phosphate in the cytosol. Teichoic acid D-alanine substituted export, no gene assigned. MetaNetX MNXR28654.
- UDP-N-acetyl-alpha-D-glucosamine(2-) + Undecaprenyl phosphate → UMP + Undecaprenyl diphospho N-acetyl-glucosamine in the cytosol. UDP-N-acetylglucosamine:undecaprenylphosphate N-acetylglucosamine -1-phosphate transferase (EC 2.7.8.33), encoded by HMPREF9177_RS05020. MetaNetX MNXR81467.
- H2O + 30 UDP-N-acetyl-D-galactosamine(2-) + 30 UDPglucose ⇌ minor teichoic acid (acetylgalactosamine glucose phosphate, n=30) + 30 UDP + 30 UMP in the cytosol. Minor teichoic acid synthesis (n=30), no gene assigned. MetaNetX MNXR84311.
- UDP-N-acetylmuramoyl-L-alanyl-gamma-D-glutamyl-L-lysyl-D-alanyl-D-alanine + Undecaprenyl phosphate → Undecaprenyl-diphospho-N-acetylmuramoyl-L-alanyl-gamma-D-glutamyl-L-lysyl-D-alanyl-D-alanine + UMP in the cytosol. phospho-N-acetylmuramoyl-pentapeptide-transferase (gamma-glutamate) (EC 2.7.8.13), encoded by WP_003073794.1 or HMPREF9177_RS05140. MetaNetX MNXR55822.
- Undecaprenyl-diphospho-N-acetylmuramoyl-L-alanyl-gamma-D-glutamyl-L-lysyl-D-alanyl-D-alanine + UDP-N-acetyl-alpha-D-glucosamine(2-) → H+ + Undecaprenyl-diphospho-N-acetylmuramoyl-(N-acetylglucosamine)-L-alanyl-gamma-D-glutamyl-L-lysyl-D-alanyl-D-alanine + UDP in the cytosol. UDP-N-acetylglucosamine-N-acetylmuramyl-(pentapeptide)pyrophosphoryl-undecaprenol N-acetylglucosamine transferase (EC 2.4.1.227), encoded by HMPREF9177_RS04665 or WP_003073590.1. MetaNetX MNXR55984.
- ATP + Ammonium + Undecaprenyl-diphospho-N-acetylmuramoyl-(N-acetylglucosamine)-L-alanyl-gamma-D-glutamyl-L-lysyl-D-alanyl-D-alanine → ADP + H+ + phosphate + Undecaprenyl-diphospho-N-acetylmuramoyl-(N-acetylglucosamine)-L-alanyl-D-isoglutaminyl-L-lysyl-D-alanyl-D-alanine in the cytosol. glutamine synthetase (uaaGgla) (EC 6.3.1.2), encoded by HMPREF9177_RS05635. MetaNetX MNXR83020.
- Undecaprenyl phosphate + UDP-N-acetylmuramoyl-L-alanyl-D-glutamyl-meso-2,6-diaminopimeloyl-D-alanyl-D-alanine → Undecaprenyl-diphospho-N-acetylmuramoyl-L-alanyl-D-glutamyl-meso-2,6-diaminopimeloyl-D-alanyl-D-alanine + UMP in the cytosol. phospho-N-acetylmuramoyl-pentapeptide-transferase (meso-2,6-diaminopimelate) (EC 2.7.8.13), encoded by WP_003073794.1 or HMPREF9177_RS05140. MetaNetX MNXR4101.
- UDP-N-acetyl-alpha-D-glucosamine(2-) + Undecaprenyl-diphospho-N-acetylmuramoyl-L-alanyl-D-glutamyl-meso-2,6-diaminopimeloyl-D-alanyl-D-alanine → H+ + Undecaprenyl-diphospho-N-acetylmuramoyl-(N-acetylglucosamine)-L-ala-D-glu-meso-2,6-diaminopimeloyl-D-ala-D-ala + UDP in the cytosol. UDP-N-acetylglucosamine-N-acetylmuramyl-(pentapeptide)pyrophosphoryl-undecaprenol N-acetylglucosamine transferase (EC 2.4.1.227), encoded by HMPREF9177_RS04665 or WP_003073590.1. MetaNetX MNXR55985.
- ATP + Ammonium + Undecaprenyl-diphospho-N-acetylmuramoyl-(N-acetylglucosamine)-L-ala-D-glu-meso-2,6-diaminopimeloyl-D-ala-D-ala → ADP + H+ + phosphate + Undecaprenyl-diphospho-N-acetylmuramoyl-(N-acetylglucosamine)-L-alanyl-D-glutaminyl-meso-2,6-diaminopimeloyl-D-alanyl-D-alanine in the cytosol. glutamine synthetase (uaagmda) (EC 6.3.1.2), encoded by HMPREF9177_RS05635. MetaNetX MNXR83021.
- Peptidoglycan polymer (n-1 subunits) + H+ + Undecaprenyl-diphospho-N-acetylmuramoyl-(N-acetylglucosamine)-L-ala-D-glu-meso-2,6-diaminopimeloyl-D-ala-D-ala → Peptidoglycan polymer (n subunits) + CO2 + Undecaprenyl diphosphate in the cytosol. Peptidoglycan subunit synthesis, encoded by HMPREF9177_RS04935 or HMPREF9177_RS08000 or HMPREF9177_RS05595. MetaNetX MNXR67415.
- H2O + Undecaprenyl diphosphate → H+ + phosphate + Undecaprenyl phosphate in the cytosol. undecaprenyl-diphosphatase (EC 3.6.1.27), encoded by HMPREF9177_RS05030 or WP_003073751.1. MetaNetX MNXR55989.
- Peptidoglycan polymer (n-1 subunits) + Prenol-45n teichoic acid-glucose substituted ⇌ glycerol teichoic acid (n=45), linked, glucose substituted + Undecaprenyl phosphate in the cytosol. Teichoic acid glucose substituted export, no gene assigned. MetaNetX MNXR28653.
- Peptidoglycan polymer (n-1 subunits) + Prenol-45n teichoic acid ⇌ glycerol teichoic acid (n=45), linked, unsubstituted + Undecaprenyl phosphate in the cytosol. Teichoic acid unsubstituted export, no gene assigned. MetaNetX MNXR28652.
- Prenol-45n teichoic acid + 45 UDPglucose ⇌ 45 H+ + Prenol-45n teichoic acid-glucose substituted + 45 UDP in the cytosol. Polyglycerol-phosphate alpha-glucosyltransferase, no gene assigned. MetaNetX MNXR80491.
- Ethanolamine → Acetaldehyde + Ammonium in the cytosol. Ethanolamine ammonia-lyase (EC 4.3.1.7), encoded by HMPREF9177_RS08465 or WP_003075059.1. Rhea 15316; KEGG R00749; MetaNetX MNXR97968.
- Acetyl-CoA + D-Glucosamine 1-phosphate → N-Acetyl-D-glucosamine 1-phosphate + CoA + H+ in the cytosol. glucosamine-1-phosphate N-acetyltransferase (EC 2.3.1.157), encoded by 883167.4.871_5_4.peg. MetaNetX MNXR2417.
- ATP + Ammonium + Undecaprenyl-diphospho-N-acetylmuramoyl-(N-acetylglucosamine)-L-alanyl-D-glutamyl-L-lysyl-D-alanyl-D-alanine → ADP + H+ + phosphate + Undecaprenyl-diphospho-N-acetylmuramoyl-(N-acetylglucosamine)-L-alanyl-D-glutaminyl-L-lysyl-D-alanyl-D-alanine in the cytosol. glutamine synthetase (uaaAgld) (EC 6.3.1.2), encoded by HMPREF9177_RS05635. MetaNetX MNXR83019.
- Glycerol 3-phosphate + fa6coa,Iso-C16:0 CoA Isohexadecanoyl-CoA ⇌ 1-hexadecanoyl-sn-glycerol 3-phosphate + CoA in the cytosol. Hexadecanoyl(palmitoyl)-glycerol-3-phosphate O-acyltransferase, encoded by WP_003072783.1 or (HMPREF9177_RS08560 and HMPREF9177_RS02570). MetaNetX MNXR80496.
- 1,2-Diisoheptadecanoyl-sn-glycerol + UDPglucose ⇌ H+ + Monoglucosyl-1,2 diisoheptadecanoylglycerol + UDP in the cytosol. isoheptadecanoyl-UDP-glucosyltransferase (monoglucosyl), no gene assigned. MetaNetX MNXR80528.
- Monoglucosyl-1,2 diisoheptadecanoylglycerol + UDPglucose ⇌ Diglucosyl-1,2 diisoheptadecanoylglycerol + H+ + UDP in the cytosol. isoheptadecanoyl-UDP-glucosyltransferase (diglucosyl), no gene assigned. MetaNetX MNXR80519.
- 24 CDPglycerol + Diglucosyl-1,2 diisoheptadecanoylglycerol ⇌ 24 CMP + 24 H+ + Isoheptadecanoyllipoteichoic acid (n=24), linked, unsubstituted in the cytosol. isoheptadecanoyl-lipoteichoic acid synthesis (n=24), linked, unsubstituted (EC 2.7.8.12), no gene assigned. MetaNetX MNXR28749.
- Isoheptadecanoyllipoteichoic acid (n=24), linked, unsubstituted + 24 UDPglucose ⇌ 24 H+ + Isoheptadecanoyllipoteichoic acid (n=24), linked, glucose substituted + 24 UDP in the cytosol. Isoheptadecanoyl-lipoteichoic acid synthesis n=24 linked glucose substituted, no gene assigned. MetaNetX MNXR80537.
- 24 D-alanine + 24 ATP + Isoheptadecanoyllipoteichoic acid (n=24), linked, unsubstituted → 24 AMP + 24 H2O + Isoheptadecanoyllipoteichoic acid (n=24), linked, D-alanine substituted + 24 Diphosphate in the cytosol. Isoheptadecanoyl-lipoteichoic acid synthesis n=24 unlinked D-alanine substituted, encoded by HMPREF9177_RS09280. MetaNetX MNXR28776.
- Isoheptadecanoyllipoteichoic acid (n=24), linked, unsubstituted + 24 UDP-N-acetyl-alpha-D-glucosamine(2-) ⇌ 24 H+ + Isoheptadecanoyllipoteichoic acid (n=24), linked, N-acetyl-D-glucosamine + 24 UDP in the cytosol. isoheptadecanoyl-lipoteichoic acid synthesis (n=24), linked, N-acetylglucosamine substituted (EC 2.7.8.-), encoded by HMPREF9177_RS05020. MetaNetX MNXR67457.
- D-Glucosamine 1-phosphate ⇌ D-Glucosamine 6-phosphate in the cytosol. phosphoglucosamine mutase (EC 5.4.2.10), encoded by 883167.4.306_3.peg. MetaNetX MNXR4183.
- Glycerol 3-phosphate + Stearoyl-CoA (n-C18:0CoA) → 1-octadecanoyl-sn-glycerol 3-phosphate + CoA in the cytosol. Stearoyl-glycerol-3-phosphate O-acyltransferase, encoded by WP_003072783.1 or (HMPREF9177_RS02570 and HMPREF9177_RS08560). MetaNetX MNXR92341.
- 1,2-Diacyl-sn-glycerol (dioctadecanoyl, n-C18:0) + UDPglucose → H+ + Monoglucosyl-1,2 distearoylglycerol + UDP in the cytosol. Stearoyl-UDP-glucosyltransferase monoglucosyl, no gene assigned. MetaNetX MNXR94335.
- Monoglucosyl-1,2 distearoylglycerol + UDPglucose → Diglucosyl-1,2 distearoylglycerol + H+ + UDP in the cytosol. Stearoyl-UDP-glucosyltransferase diglucosyl, no gene assigned. MetaNetX MNXR80518.
- 24 CDPglycerol + Diglucosyl-1,2 distearoylglycerol ⇌ 24 CMP + 24 H+ + Stearoyllipoteichoic acid (n=24), linked, unsubstituted in the cytosol. stearoyl-lipoteichoic acid synthesis (n=24), linked, unsubstituted (EC 2.7.8.12), no gene assigned. MetaNetX MNXR28748.
- Stearoyllipoteichoic acid (n=24), linked, unsubstituted + 24 UDPglucose ⇌ 24 H+ + Stearoyllipoteichoic acid (n=24), linked, glucose substituted + 24 UDP in the cytosol. Stearoyl-lipoteichoic acsd synthesis n=24 linked glucose substituted, no gene assigned. MetaNetX MNXR80536.
- 24 D-alanine + 24 ATP + Stearoyllipoteichoic acid (n=24), linked, unsubstituted → 24 AMP + 24 H2O + 24 Diphosphate + Stearoyllipoteichoic acid (n=24), linked, D-alanine substituted in the cytosol. Stearoyl-lipoteichoic acid synthesis n=24 unlinked D-alanine substituted, encoded by HMPREF9177_RS09280. MetaNetX MNXR28775.
- Stearoyllipoteichoic acid (n=24), linked, unsubstituted + 24 UDP-N-acetyl-alpha-D-glucosamine(2-) ⇌ 24 H+ + Stearoyllipoteichoic acid (n=24), linked, N-acetyl-D-glucosamine + 24 UDP in the cytosol. stearoyl-lipoteichoic acid synthesis (n=24), linked, N-acetylglucosamine substituted (EC 2.7.8.-), encoded by HMPREF9177_RS05020. MetaNetX MNXR67456.
- Glycerol 3-phosphate + Tetradecanoyl-CoA (n-C14:0CoA) ⇌ 1-tetradecanoyl-sn-glycerol 3-phosphate + CoA in the cytosol. Tetradecanoyl-CoA(myristoyl)-glycerol-3-phosphate O-acyltransferase, encoded by WP_003072783.1 or (HMPREF9177_RS08560 and HMPREF9177_RS02570). MetaNetX MNXR28660.
- dTDP-4-dehydro-6-deoxy-alpha-D-glucose(2-) → dTDP-4-dehydro-6-deoxy-L-mannose(2-) in the cytosol. DTDP-4-Dehydrorhamnose 3, 5-Epimerase (EC 5.1.3.13), encoded by HMPREF9177_RS03175 or WP_003072991.1. MetaNetX MNXR74752.
- 24 CDPglycerol + Diglucosyl-1,2 dianteisoheptadecanoylglycerol ⇌ Anteisoheptadecanoyllipoteichoic acid (n=24), linked, unsubstituted + 24 CMP + 24 H+ in the cytosol. anteisoheptadecanoyl-lipoteichoic acid synthesis (n=24), linked, unsubstituted (EC 2.7.8.12), no gene assigned. MetaNetX MNXR28750.
- Anteisoheptadecanoyllipoteichoic acid (n=24), linked, unsubstituted + 24 UDPglucose ⇌ Anteisoheptadecanoyllipoteichoic acid (n=24), linked, glucose substituted + 24 H+ + 24 UDP in the cytosol. Anteisoheptadecanoyl-lipoteichoic acid synthesis n=24 linked glucose substituted, no gene assigned. MetaNetX MNXR80538.
- Anteisoheptadecanoyllipoteichoic acid (n=24), linked, unsubstituted + 24 D-alanine + 24 ATP → Anteisoheptadecanoyllipoteichoic acid (n=24), linked, D-alanine substituted + 24 AMP + 24 H2O + 24 Diphosphate in the cytosol. Anteisoheptadecanoyl-lipoteichoic acid synthesis n=24 unlinked D-alanine substituted, encoded by HMPREF9177_RS09280. MetaNetX MNXR28777.
- Anteisoheptadecanoyllipoteichoic acid (n=24), linked, unsubstituted + 24 UDP-N-acetyl-alpha-D-glucosamine(2-) ⇌ Anteisoheptadecanoyllipoteichoic acid (n=24), linked, N-acetyl-D-glucosamine + 24 H+ + 24 UDP in the cytosol. anteisoheptadecanoyl-lipoteichoic acid synthesis (n=24), linked, N-acetylglucosamine substituted (EC 2.7.8.-), encoded by HMPREF9177_RS05020. MetaNetX MNXR67458.
- 24 D-alanine + 24 ATP + Myristoyllipoteichoic acid (n=24), linked, unsubstituted → 24 AMP + 24 H2O + Myristoyllipoteichoic acid (n=24), linked, D-alanine substituted + 24 Diphosphate in the cytosol. Myristoyl-lipoteichoic acid synthesis n=24 unlinked D-alanine substituted, encoded by HMPREF9177_RS09280. MetaNetX MNXR94336.
- 24 D-alanine + 24 ATP + Palmitoyllipoteichoic acid (n=24), linked, unsubstituted → 24 AMP + 24 H2O + Palmitoyllipoteichoic acid (n=24), linked, D-alanine substituted + 24 Diphosphate in the cytosol. Palmitoyl-lipoteichoic acid synthesis n=24 unlinked D-alanine substituted, encoded by HMPREF9177_RS09280. MetaNetX MNXR28773.
- Anteisopentadecanoyllipoteichoic acid (n=24), linked, unsubstituted + 24 D-alanine + 24 ATP → Anteisopentadecanoyllipoteichoic acid (n=24), linked, D-alanine substituted + 24 AMP + 24 H2O + 24 Diphosphate in the cytosol. Anteisopentadecanoyl-lipoteichoic acid synthesis n=24 unlinked D-alanine substituted, encoded by HMPREF9177_RS09280. MetaNetX MNXR80543.
- 24 D-alanine + 24 ATP + Isotetradecanoyllipoteichoic acid (n=24), linked, unsubstituted → 24 AMP + 24 H2O + Isotetradecanoyllipoteichoic acid (n=24), linked, D-alanine substituted + 24 Diphosphate in the cytosol. Isotetradecanoyl-lipoteichoic acid synthesis n=24 unlinked D-alanine substituted, encoded by HMPREF9177_RS09280. MetaNetX MNXR28778.
- 24 D-alanine + 24 ATP + Isopentadecanoyllipoteichoic acid (n=24), linked, unsubstituted → 24 AMP + 24 H2O + Isopentadecanoyllipoteichoic acid (n=24), linked, D-alanine substituted + 24 Diphosphate in the cytosol. Isopentadecanoyl-lipoteichoic acid synthesis n=24 unlinked D-alanine substituted, encoded by HMPREF9177_RS09280. MetaNetX MNXR28779.
- 24 D-alanine + 24 ATP + Isohexadecanoyllipoteichoic acid (n=24), linked, unsubstituted → 24 AMP + 24 H2O + Isohexadecanoyllipoteichoic acid (n=24), linked, D-alanine substituted + 24 Diphosphate in the cytosol. Isohexadecanoyl-lipoteichoic acid synthesis n=24 unlinked D-alanine substituted, encoded by HMPREF9177_RS09280. MetaNetX MNXR28781.
- Myristoyllipoteichoic acid (n=24), linked, unsubstituted + 24 UDP-N-acetyl-alpha-D-glucosamine(2-) ⇌ 24 H+ + Myristoyllipoteichoic acid (n=24), linked, N-acetyl-D-glucosamine + 24 UDP in the cytosol. myristoyl-lipoteichoic acid synthesis (n=24), linked, N-acetylglucosamine substituted (EC 2.7.8.-), encoded by HMPREF9177_RS05020. MetaNetX MNXR67455.
- Palmitoyllipoteichoic acid (n=24), linked, unsubstituted + 24 UDP-N-acetyl-alpha-D-glucosamine(2-) ⇌ 24 H+ + Palmitoyllipoteichoic acid (n=24), linked, N-acetyl-D-glucosamine + 24 UDP in the cytosol. palmitoyl-lipoteichoic acid synthesis (n=24), linked, N-acetylglucosamine substituted (EC 2.7.8.-), encoded by HMPREF9177_RS05020. MetaNetX MNXR67454.
- Anteisopentadecanoyllipoteichoic acid (n=24), linked, unsubstituted + 24 UDP-N-acetyl-alpha-D-glucosamine(2-) ⇌ Anteisopentadecanoyllipoteichoic acid (n=24), linked, N-acetyl-D-glucosamine + 24 H+ + 24 UDP in the cytosol. anteisopentadecanoyl-lipoteichoic acid synthesis (n=24), linked, N-acetylglucosamine substituted (EC 2.7.8.-), encoded by HMPREF9177_RS05020. MetaNetX MNXR67461.
- Isotetradecanoyllipoteichoic acid (n=24), linked, unsubstituted + 24 UDP-N-acetyl-alpha-D-glucosamine(2-) ⇌ 24 H+ + Isotetradecanoyllipoteichoic acid (n=24), linked, N-acetyl-D-glucosamine + 24 UDP in the cytosol. isotetradecanoyl-lipoteichoic acid synthesis (n=24), linked, N-acetylglucosamine substituted (EC 2.7.8.-), encoded by HMPREF9177_RS05020. MetaNetX MNXR67459.
- Isopentadecanoyllipoteichoic acid (n=24), linked, unsubstituted + 24 UDP-N-acetyl-alpha-D-glucosamine(2-) ⇌ 24 H+ + Isopentadecanoyllipoteichoic acid (n=24), linked, N-acetyl-D-glucosamine + 24 UDP in the cytosol. isopentadecanoyl-lipoteichoic acid synthesis (n=24), linked, N-acetylglucosamine substituted (EC 2.7.8.-), encoded by HMPREF9177_RS05020. MetaNetX MNXR67460.
- Isohexadecanoyllipoteichoic acid (n=24), linked, unsubstituted + 24 UDP-N-acetyl-alpha-D-glucosamine(2-) ⇌ 24 H+ + Isohexadecanoyllipoteichoic acid (n=24), linked, N-acetyl-D-glucosamine + 24 UDP in the cytosol. isohexadecanoyl-lipoteichoic acid synthesis (n=24), linked, N-acetylglucosamine substituted (EC 2.7.8.-), encoded by HMPREF9177_RS05020. MetaNetX MNXR67462.
- H+ + NADPH + UDP-N-acetyl-3-O-(1-carboxyvinyl)-D-glucosamine → NADP+ + UDP-N-acetylmuramate in the cytosol. UDP-N-acetylenolpyruvoylglucosamine reductase (EC 1.1.1.158), encoded by HMPREF9177_RS01590 or WP_003072414.1. MetaNetX MNXR55988.
- L-alanine + ATP + UDP-N-acetylmuramate → ADP + H+ + phosphate + UDP-N-acetylmuramoyl-L-alanine in the cytosol. UDP-N-acetylmuramoyl-L-alanine synthetase (EC 6.3.2.8), encoded by HMPREF9177_RS00195. MetaNetX MNXR55986.
- ATP + D-Glutamate + UDP-N-acetylmuramoyl-L-alanine → ADP + H+ + phosphate + UDP-N-acetylmuramoyl-L-alanyl-D-glutamate in the cytosol. UDP-N-acetylmuramoyl-L-alanyl-D-glutamate synthetase (EC 6.3.2.9), encoded by HMPREF9177_RS04670 or WP_003073593.1. MetaNetX MNXR5205.
- ATP + L-lysine + UDP-N-acetylmuramoyl-L-alanyl-D-glutamate ⇌ ADP + H+ + phosphate + UDP-N-acetylmuramoyl-L-alanyl-alpha-D-glutamyl-L-lysine in the cytosol. UDP-N-acetylmuramoyl-L-alanyl-D-glutamate:L-lysine ligase, encoded by WP_003073950.1 or HMPREF9177_RS05575.
- meso-2,6-Diaminoheptanedioate + ATP + UDP-N-acetylmuramoyl-L-alanyl-D-glutamate → ADP + H+ + phosphate + UDP-N-acetylmuramoyl-L-alanyl-D-gamma-glutamyl-meso-2,6-diaminopimelate in the cytosol. UDP-N-acetylmuramoyl-L-alanyl-D-glutamyl-meso-2,6-diaminopimelate synthetase (EC 6.3.2.13), encoded by DQN42_RS02470 [WP_003073546.1] or WP_003073538.1. MetaNetX MNXR5186.
- D-Alanyl-D-alanine + ATP + UDP-N-acetylmuramoyl-L-alanyl-D-gamma-glutamyl-meso-2,6-diaminopimelate → ADP + H+ + phosphate + UDP-N-acetylmuramoyl-L-alanyl-D-glutamyl-meso-2,6-diaminopimeloyl-D-alanyl-D-alanine in the cytosol. UDP-N-acetylmuramoyl-L-alanyl-D-glutamyl-meso-2,6-diaminopimeloyl-D-alanyl-D-alanine synthetase (EC 6.3.2.15), no gene assigned. MetaNetX MNXR5251.
- Farnesyl diphosphate + 8 Isopentenyl diphosphate → 8 Diphosphate + Undecaprenyl diphosphate in the cytosol. Undecaprenyl diphosphate synthase (EC 2.5.1.31), encoded by HMPREF9177_RS05800. MetaNetX MNXR55990.
- 2-Octaprenyl-6-methoxy-1,4-benzoquinone + S-Adenosyl-L-methionine → 2-Octaprenyl-3-methyl-6-methoxy-1,4-benzoquinone + S-Adenosyl-L-homocysteine + H+ in the cytosol. URFGTT (EC 2.1.1.-), encoded by 883167.4.1504_13.peg or 883167.4.1505_13.peg. MetaNetX MNXR56039.

Genes: HMPREF9177_RS05020, HMPREF9177_RS09290, HMPREF9177_RS09280, HMPREF9177_RS09295, dltC, HMPREF9177_RS09285, WP_003073950.1, HMPREF9177_RS05575, WP_003073794.1, HMPREF9177_RS05140, HMPREF9177_RS08465, WP_003075059.1, 883167.4.871_5_4.peg, HMPREF9177_RS05635, WP_003072783.1, HMPREF9177_RS08560, HMPREF9177_RS02570, HMPREF9177_RS04935, HMPREF9177_RS08000, HMPREF9177_RS05595, 883167.4.306_3.peg, HMPREF9177_RS03175, WP_003072991.1, DQN42_RS02470, WP_003073538.1, HMPREF9177_RS04665, WP_003073590.1, HMPREF9177_RS04670, WP_003073593.1, HMPREF9177_RS00195, HMPREF9177_RS01590, WP_003072414.1, HMPREF9177_RS05030, WP_003073751.1, HMPREF9177_RS05800, 883167.4.1504_13.peg, 883167.4.1505_13.peg

Subsystem: Cell wall biosynthesis